Valine, leucine and isoleucine degradation - Ralstonia pseudosolanacearum FQY_4
KEGG pathway rse00280
Organism: Ralstonia pseudosolanacearum FQY_4 (Prokaryotes > Bacteria > Betaproteobacteria > Ralstonia)
Derived from the reference map by orthology, which does not show that the pathway is active here.
Class: Metabolism > Amino acid metabolism

Leucine degradation, leucine => acetoacetate + acetyl-CoA (module M00036, complete in this genome)
(1) L-Leucine <=> 4-Methyl-2-oxopentanoate. L-Leucine + 2-Oxoglutarate <=> 4-Methyl-2-oxopentanoate + L-Glutamate (R01090, EC 2.6.1.42). Catalysed by branched-chain amino acid aminotransferase: F504_580.
(2) 4-Methyl-2-oxopentanoate + Enzyme N6-(lipoyl)lysine => [Dihydrolipoyllysine-residue (2-methylpropanoyl)transferase] S-(3-methylbutanoyl)dihydrolipoyllysine. 4-Methyl-2-oxopentanoate + Thiamin diphosphate <=> 3-Methyl-1-hydroxybutyl-ThPP + CO2 (R07601, EC 1.2.4.4). Catalysed by 2-oxoisovalerate dehydrogenase E1 component subunit alpha: F504_1592; 2-oxoisovalerate dehydrogenase E1 component subunit beta: F504_1591. Then: 3-Methyl-1-hydroxybutyl-ThPP + Enzyme N6-(lipoyl)lysine <=> [Dihydrolipoyllysine-residue (2-methylpropanoyl)transferase] S-(3-methylbutanoyl)dihydrolipoyllysine + Thiamin diphosphate (R07602, EC 1.2.4.4). Catalysed by 2-oxoisovalerate dehydrogenase E1 component subunit alpha: F504_1592; 2-oxoisovalerate dehydrogenase E1 component subunit beta: F504_1591.
(3) [Dihydrolipoyllysine-residue (2-methylpropanoyl)transferase] S-(3-methylbutanoyl)dihydrolipoyllysine => 3-Methylbutanoyl-CoA + Enzyme N6-(dihydrolipoyl)lysine. 3-Methylbutanoyl-CoA + Enzyme N6-(dihydrolipoyl)lysine <=> CoA + [Dihydrolipoyllysine-residue (2-methylpropanoyl)transferase] S-(3-methylbutanoyl)dihydrolipoyllysine (R04097, EC 2.3.1.168). Catalysed by 2-oxoisovalerate dehydrogenase E2 component (dihydrolipoyl transacylase): F504_1590.
(4) Enzyme N6-(dihydrolipoyl)lysine => Enzyme N6-(lipoyl)lysine. Enzyme N6-(dihydrolipoyl)lysine + NAD+ <=> Enzyme N6-(lipoyl)lysine + NADH + H+ (R07618, EC 1.8.1.4). Catalysed by dihydrolipoyl dehydrogenase: F504_1300, F504_1737.
(5) From the product of step 3: 3-Methylbutanoyl-CoA => 3-Methylcrotonyl-CoA. 3-Methylbutanoyl-CoA + FAD <=> 3-Methylcrotonyl-CoA + FADH2 (R04095, EC 1.3.8.4, 1.3.8.7). Catalysed by acyl-CoA dehydrogenase: F504_1971, F504_3542; isovaleryl-CoA dehydrogenase: F504_297.
(6) 3-Methylcrotonyl-CoA => 3-Methylglutaconyl-CoA. ATP + 3-Methylcrotonyl-CoA + HCO3- <=> ADP + Orthophosphate + 3-Methylglutaconyl-CoA (R04138, EC 6.4.1.4). Catalysed by 3-methylcrotonyl-CoA carboxylase alpha subunit: F504_281; 3-methylcrotonyl-CoA carboxylase beta subunit: F504_287.
(7) 3-Methylglutaconyl-CoA <=> (S)-3-Hydroxy-3-methylglutaryl-CoA. (S)-3-Hydroxy-3-methylglutaryl-CoA <=> 3-Methylglutaconyl-CoA + H2O (R02085, EC 4.2.1.18). Catalysed by methylglutaconyl-CoA hydratase: F504_285.
(8) (S)-3-Hydroxy-3-methylglutaryl-CoA => Acetoacetate. (S)-3-Hydroxy-3-methylglutaryl-CoA <=> Acetyl-CoA + Acetoacetate (R01360, EC 4.1.3.4). Catalysed by hydroxymethylglutaryl-CoA lyase: F504_277.

Further reactions
- 3-Methyl-2-oxobutanoic acid + Thiamin diphosphate => 2-Methyl-1-hydroxypropyl-ThPP. 3-Methyl-2-oxobutanoic acid + Thiamin diphosphate <=> 2-Methyl-1-hydroxypropyl-ThPP + CO2 (R07599, EC 1.2.4.4). Catalysed by 2-oxoisovalerate dehydrogenase E1 component subunit alpha: F504_1592; 2-oxoisovalerate dehydrogenase E1 component subunit beta: F504_1591.
- 2-Methyl-1-hydroxypropyl-ThPP + Enzyme N6-(lipoyl)lysine <=> [Dihydrolipoyllysine-residue (2-methylpropanoyl)transferase] S-(2-methylpropanoyl)dihydrolipoyllysine + Thiamin diphosphate (R07600, EC 1.2.4.4). Catalysed by 2-oxoisovalerate dehydrogenase E1 component subunit alpha: F504_1592; 2-oxoisovalerate dehydrogenase E1 component subunit beta: F504_1591.
- (S)-3-Methyl-2-oxopentanoic acid + Thiamin diphosphate => 2-Methyl-1-hydroxybutyl-ThPP. (S)-3-Methyl-2-oxopentanoic acid + Thiamin diphosphate <=> 2-Methyl-1-hydroxybutyl-ThPP + CO2 (R07603, EC 1.2.4.4). Catalysed by 2-oxoisovalerate dehydrogenase E1 component subunit alpha: F504_1592; 2-oxoisovalerate dehydrogenase E1 component subunit beta: F504_1591.
- Enzyme N6-(lipoyl)lysine + 2-Methyl-1-hydroxybutyl-ThPP => [Dihydrolipoyllysine-residue (2-methylpropanoyl)transferase] S-(2-methylbutanoyl)dihydrolipoyllysine + Thiamin diphosphate. 2-Methyl-1-hydroxybutyl-ThPP + Enzyme N6-(lipoyl)lysine <=> [Dihydrolipoyllysine-residue (2-methylpropanoyl)transferase] S-(2-methylbutanoyl)dihydrolipoyllysine + Thiamin diphosphate (R07604, EC 1.2.4.4). Catalysed by 2-oxoisovalerate dehydrogenase E1 component subunit alpha: F504_1592; 2-oxoisovalerate dehydrogenase E1 component subunit beta: F504_1591.
- [Dihydrolipoyllysine-residue (2-methylpropanoyl)transferase] S-(2-methylbutanoyl)dihydrolipoyllysine => (S)-2-Methylbutanoyl-CoA + Enzyme N6-(dihydrolipoyl)lysine. (S)-2-Methylbutanoyl-CoA + Enzyme N6-(dihydrolipoyl)lysine <=> CoA + [Dihydrolipoyllysine-residue (2-methylpropanoyl)transferase] S-(2-methylbutanoyl)dihydrolipoyllysine (R03174, EC 2.3.1.168). Catalysed by 2-oxoisovalerate dehydrogenase E2 component (dihydrolipoyl transacylase): F504_1590.
- (S)-2-Methylbutanoyl-CoA => 2-Methylbut-2-enoyl-CoA. (S)-2-Methylbutanoyl-CoA + Acceptor <=> 2-Methylbut-2-enoyl-CoA + Reduced acceptor (R03172, EC 1.3.8.1, 1.3.8.7). Catalysed by butyryl-CoA dehydrogenase: F504_292; acyl-CoA dehydrogenase: F504_1971, F504_3542.
- 2-Methylbut-2-enoyl-CoA => (2S,3S)-3-Hydroxy-2-methylbutanoyl-CoA. (2S,3S)-3-Hydroxy-2-methylbutanoyl-CoA <=> 2-Methylbut-2-enoyl-CoA + H2O (R04204, EC 4.2.1.17). Catalysed by enoyl-CoA hydratase: F504_2800.
- 2-Methylacetoacetyl-CoA => Propanoyl-CoA + Acetyl-CoA. Propanoyl-CoA + Acetyl-CoA <=> CoA + 2-Methylacetoacetyl-CoA (R00927, EC 2.3.1.16). Catalysed by acetyl-CoA acyltransferase: F504_503.
- Acetyl-CoA <=> Acetoacetyl-CoA. 2 Acetyl-CoA <=> CoA + Acetoacetyl-CoA (R00238, EC 2.3.1.16, 2.3.1.9). Catalysed by acetyl-CoA C-acetyltransferase: F504_294, F504_1699, F504_1704, F504_1628; acetyl-CoA acyltransferase: F504_503.
- [Dihydrolipoyllysine-residue (2-methylpropanoyl)transferase] S-(2-methylpropanoyl)dihydrolipoyllysine => 2-Methylpropanoyl-CoA + Enzyme N6-(dihydrolipoyl)lysine. 2-Methylpropanoyl-CoA + Enzyme N6-(dihydrolipoyl)lysine <=> CoA + [Dihydrolipoyllysine-residue (2-methylpropanoyl)transferase] S-(2-methylpropanoyl)dihydrolipoyllysine (R02662, EC 2.3.1.168). Catalysed by 2-oxoisovalerate dehydrogenase E2 component (dihydrolipoyl transacylase): F504_1590.
- 2-Methylpropanoyl-CoA => 2-Methylprop-2-enoyl-CoA. 2-Methylpropanoyl-CoA + Acceptor <=> 2-Methylprop-2-enoyl-CoA + Reduced acceptor (R02661, EC 1.3.8.1, 1.3.8.7). Catalysed by butyryl-CoA dehydrogenase: F504_292; acyl-CoA dehydrogenase: F504_1971, F504_3542.
- 2-Methylprop-2-enoyl-CoA => (S)-3-Hydroxyisobutyryl-CoA. 2-Methylprop-2-enoyl-CoA + H2O <=> (S)-3-Hydroxyisobutyryl-CoA (R04224, EC 4.2.1.17). Catalysed by enoyl-CoA hydratase: F504_2800.
- (S)-3-Hydroxyisobutyrate <=> (S)-Methylmalonate semialdehyde. (S)-3-Hydroxyisobutyrate + NAD+ <=> (S)-Methylmalonate semialdehyde + NADH + H+ (R05066, EC 1.1.1.31). Catalysed by 3-hydroxyisobutyrate dehydrogenase: F504_4575.
- (S)-Methylmalonate semialdehyde => Methylmalonate. (S)-Methylmalonate semialdehyde + NAD+ + H2O <=> Methylmalonate + NADH + H+ (R03869, EC 1.2.1.3). Catalysed by aldehyde dehydrogenase (NAD+): F504_2302, F504_1499.
- 3-Methylcrotonyl-CoA <=> 3-Hydroxyisovaleryl-CoA. 3-Hydroxyisovaleryl-CoA <=> 3-Methylcrotonyl-CoA + H2O (R04137, EC 4.2.1.17). Catalysed by enoyl-CoA hydratase: F504_2800.
- Acetoacetate <=> Acetoacetyl-CoA. Succinyl-CoA + Acetoacetate <=> Succinate + Acetoacetyl-CoA (R00410, EC 2.8.3.5). Catalysed by 3-oxoacid CoA-transferase subunit A: F504_1781; 3-oxoacid CoA-transferase subunit B: F504_1780.
- L-Valine <=> 3-Methyl-2-oxobutanoic acid. L-Valine + 2-Oxoglutarate <=> 3-Methyl-2-oxobutanoic acid + L-Glutamate (R01214, EC 2.6.1.42). Catalysed by branched-chain amino acid aminotransferase: F504_580.
- 2-Methyl-3-oxopropanoate => Propanoyl-CoA. 2-Methyl-3-oxopropanoate + CoA + NAD+ <=> Propanoyl-CoA + CO2 + NADH + H+ (R00922, EC 1.2.1.27). Catalysed by malonate-semialdehyde dehydrogenase (acetylating) / methylmalonate-semialdehyde dehydrogenase: F504_2482, F504_4142, F504_4574.
- L-Isoleucine <=> (S)-3-Methyl-2-oxopentanoic acid. L-Isoleucine + 2-Oxoglutarate <=> (S)-3-Methyl-2-oxopentanoic acid + L-Glutamate (R02199, EC 2.6.1.42). Catalysed by branched-chain amino acid aminotransferase: F504_580.
- L-3-Aminoisobutanoate <=> (S)-Methylmalonate semialdehyde. L-Alanine + (S)-Methylmalonate semialdehyde <=> Pyruvate + L-3-Aminoisobutanoate (R04187, EC 2.6.1.18). Catalysed by beta-alanine--pyruvate transaminase: F504_4141.

Modules complete in this genome
- Leucine degradation, leucine => acetoacetate + acetyl-CoA (M00036)
